Xylene degradation - Cupriavidus sp. EM10
KEGG pathway cupe00622
Organism: Cupriavidus sp. EM10 (Prokaryotes > Bacteria > Betaproteobacteria > Cupriavidus)
Genes are placed on KEGG's reference pathway by orthology. The organism may not use every step.
Only part of this genome's gene assignments is listed here.
Class: Metabolism > Xenobiotics biodegradation and metabolism

## Reactions
  Toluate => cis-1,2-Dihydroxy-4-methylcyclohexa-3,5-diene-1-carboxylate. Toluate + Oxygen + NADH + H+ <=> cis-1,2-Dihydroxy-4-methylcyclohexa-3,5-diene-1-carboxylate + NAD+ (R05290, EC 1.14.12.-). Catalysed by benzoate/toluate 1,2-dioxygenase subunit alpha: benA (KLP38_26745); benzoate/toluate 1,2-dioxygenase subunit beta: benB (KLP38_26740); benzoate/toluate 1,2-dioxygenase reductase component: KLP38_26735.
  o-Toluate => 1,2-Dihydroxy-6-methylcyclohexa-3,5-dienecarboxylate. o-Toluate + Oxygen + NADH + H+ <=> 1,2-Dihydroxy-6-methylcyclohexa-3,5-dienecarboxylate + NAD+ (R05428, EC 1.14.12.-). Catalysed by benzoate/toluate 1,2-dioxygenase subunit alpha: benA; benzoate/toluate 1,2-dioxygenase subunit beta: benB; benzoate/toluate 1,2-dioxygenase reductase component: KLP38_26735.
  m-Methylbenzoate => 1,6-Dihydroxy-5-methylcyclohexa-2,4-dienecarboxylate. m-Methylbenzoate + NADH + Oxygen + H+ <=> 1,6-Dihydroxy-5-methylcyclohexa-2,4-dienecarboxylate + NAD+ (R05665, EC 1.14.12.-). Catalysed by benzoate/toluate 1,2-dioxygenase subunit alpha: benA; benzoate/toluate 1,2-dioxygenase subunit beta: benB; benzoate/toluate 1,2-dioxygenase reductase component: KLP38_26735.
  Toluate => cis-1,2-Dihydroxy-4-methylcyclohexa-3,5-diene-1-carboxylate. Toluate + Oxygen + NADPH + H+ <=> cis-1,2-Dihydroxy-4-methylcyclohexa-3,5-diene-1-carboxylate + NADP+ (R05291, EC 1.14.12.-). Catalysed by benzoate/toluate 1,2-dioxygenase subunit alpha: benA; benzoate/toluate 1,2-dioxygenase subunit beta: benB; benzoate/toluate 1,2-dioxygenase reductase component: KLP38_26735.
